One subsystem of Generated by homology with MetaCyc database (JunGeng/Microbiota-D3), a genome-scale metabolic model of Phocaeicola dorei DSM 17855: 6 reactions and 6 genes.

1. fumarase;fumarate hydratase;fumarase C;fumarase A;fumarase B, EC 4.2.1.2
   (S)-malate <=> fumarate + H2O  (system)
   Genes: GKD17_RS02900

2. succinate dehydrogenase (quinone), EC 1.3.5.1
   ETR-Quinones + succinate => ETR-Quinols + fumarate  (system)
   Genes: GKD17_RS00135

3. malate dehydrogenase;malate dehydrogenase (NAD-linked);malate dehydrogenase (NAD), EC 1.1.1.37
   (S)-malate + NAD+ <=> NADH + oxaloacetate + H+  (system)
   Genes: mdh or GKD17_RS18485

4. citrate synthase, EC 2.3.3.16, 2.3.3.1
   acetyl-CoA + oxaloacetate + H2O => citrate + coenzyme A + H+  (system)
   Genes: GKD17_RS03465

5. citrate hydro-lyase;citrate dehydratase;citrate hydro-lyase (cis-aconitate-forming);aconitase;aconitate hydratase;Cytoplasmic aconitate hydratase
   citrate <=> cis-aconitate + H2O  (system)
   Genes: GKD17_RS03455

6. D-threo-isocitrate hydro-lyase (cis-aconitate-forming);aconitate hydratase;aconitase
   cis-aconitate + H2O <=> D-threo-isocitrate  (system)
   Genes: GKD17_RS03455

Genes: GKD17_RS02900, GKD17_RS03465, GKD17_RS03455, GKD17_RS00135, mdh, GKD17_RS18485

Subsystem: TCA cycle I (prokaryotic)